One subsystem of MGYG000316505.gff (ParkinsonLab/ChickenGIT_modeling), a genome-scale metabolic model of an organism or community that the file does not name: 4 reactions and 4 genes.

1. 3-oxopropanoate:NADP+ oxidoreductase (CoA-malonylating), EC 1.2.1.18
   CoA + NADP + 3-Oxopropanoate <=> H+ + NADPH + Malonyl-CoA  (cytosol)
   Genes: MGYG000316505_7_53260_51785

2. Acetyl-CoA carbon-dioxide ligase, EC 2.1.3.15
   Acetyl-CoA + carboxybiotin => Malonyl-CoA + BIOT  (cytosol)
   Genes: MGYG000316505_4_31393_32232 and MGYG000316505_4_32272_33045

3. biotin-carboxyl-carrier-protein:carbon-dioxide ligase (ADP-forming), EC 6.3.4.14
   ATP + H2CO3 + Holo-[carboxylase] => Phosphate + H+ + ADP + Carboxybiotin-carboxyl-carrier protein  (cytosol)
   Genes: MGYG000316505_4_30025_31359

4. Acetyl-CoA:carbon-dioxide ligase (ADP-forming), EC 2.1.3.15
   Acetyl-CoA + Carboxybiotin-carboxyl-carrier protein => Malonyl-CoA + Holo-[carboxylase]  (cytosol)
   Genes: MGYG000316505_4_31393_32232 and MGYG000316505_4_32272_33045

Subsystem: glyoxylate assimilation